A KEGG organism pathway
Organism: Francisella tularensis subsp. novicida F6168 (Prokaryotes > Bacteria > other Gammaproteobacteria > Francisella)
Derived from the reference map by orthology, which does not show that the pathway is active here.

Reaction sequence 1 (genes listed for only part of it)
1) CO2 + D-Ribulose 1,5-bisphosphate => 3-Phospho-D-glycerate. Reaction R00024. No gene is listed for this step.
2) 3-Phospho-D-glycerate => 3-Phospho-D-glyceroyl phosphate. ATP + 3-Phospho-D-glycerate <=> ADP + 3-Phospho-D-glyceroyl phosphate (R01512, EC 2.7.2.3). Catalysed by phosphoglycerate kinase: pgk (AS84_1182).
3) 3-Phospho-D-glyceroyl phosphate => D-Glyceraldehyde 3-phosphate. D-Glyceraldehyde 3-phosphate + Orthophosphate + NAD+ <=> 3-Phospho-D-glyceroyl phosphate + NADH + H+ (R01061, EC 1.2.1.12). Catalysed by glyceraldehyde 3-phosphate dehydrogenase (phosphorylating): gap (AS84_1181).
4) D-Glyceraldehyde 3-phosphate <=> Glycerone phosphate (R01015, EC 5.3.1.1). Catalysed by triosephosphate isomerase (TIM): tpiA (AS84_859).
5) D-Glyceraldehyde 3-phosphate + Glycerone phosphate => D-Fructose 1,6-bisphosphate. D-Fructose 1,6-bisphosphate <=> Glycerone phosphate + D-Glyceraldehyde 3-phosphate (R01068, EC 4.1.2.13). Catalysed by fructose-bisphosphate aldolase, class II: fba (AS84_1184).
6) D-Fructose 1,6-bisphosphate => D-Fructose 6-phosphate. D-Fructose 1,6-bisphosphate + H2O <=> D-Fructose 6-phosphate + Orthophosphate (R00762, EC 3.1.3.11). Catalysed by fructose-1,6-bisphosphatase II: glpX (AS84_406).
7) D-Fructose 6-phosphate + D-Glyceraldehyde 3-phosphate <=> D-Erythrose 4-phosphate + D-Xylulose 5-phosphate (R01067, EC 2.2.1.1). Catalysed by transketolase: tkt (AS84_1180).
8) D-Erythrose 4-phosphate + Glycerone phosphate => Sedoheptulose 1,7-bisphosphate. Sedoheptulose 1,7-bisphosphate <=> Glycerone phosphate + D-Erythrose 4-phosphate (R01829, EC 4.1.2.13). Catalysed by fructose-bisphosphate aldolase, class II: fba.
9) From the product of step 7: D-Erythrose 4-phosphate + D-Fructose 6-phosphate => Sedoheptulose 7-phosphate + D-Glyceraldehyde 3-phosphate. Sedoheptulose 7-phosphate + D-Glyceraldehyde 3-phosphate <=> D-Erythrose 4-phosphate + D-Fructose 6-phosphate (R08575, EC 2.2.1.2). Catalysed by transaldolase: tal (AS84_1757).
10) From the product of step 8: Sedoheptulose 1,7-bisphosphate => Sedoheptulose 7-phosphate. Reaction R01845. No gene is listed for this step.
11) Sedoheptulose 7-phosphate + D-Glyceraldehyde 3-phosphate <=> D-Ribose 5-phosphate + D-Xylulose 5-phosphate (R01641, EC 2.2.1.1). Catalysed by transketolase: tkt.
12) D-Ribose 5-phosphate <=> D-Ribulose 5-phosphate (R01056, EC 5.3.1.6). Catalysed by ribose 5-phosphate isomerase A: rpiA (AS84_1331).
13) From the product of step 11: D-Xylulose 5-phosphate => D-Ribulose 5-phosphate. D-Ribulose 5-phosphate <=> D-Xylulose 5-phosphate (R01529, EC 5.1.3.1). Catalysed by ribulose-phosphate 3-epimerase: rpe (AS84_1290).
14) D-Ribulose 5-phosphate => D-Ribulose 1,5-bisphosphate. Reaction R01523. No gene is listed for this step.

Further reactions
* Oxaloacetate => (S)-Malate. (S)-Malate + NAD+ <=> Oxaloacetate + NADH + H+ (R00342, EC 1.1.1.37). Catalysed by malate dehydrogenase: mdh (AS84_1549).
* Pyruvate => Phosphoenolpyruvate. ATP + Pyruvate + Orthophosphate <=> AMP + Phosphoenolpyruvate + Diphosphate (R00206, EC 2.7.9.1). Catalysed by pyruvate, orthophosphate dikinase: ppdK (AS84_651).
* Oxaloacetate => Phosphoenolpyruvate. ATP + Oxaloacetate <=> ADP + Phosphoenolpyruvate + CO2 (R00341, EC 4.1.1.49). Catalysed by phosphoenolpyruvate carboxykinase (ATP): AS84_140.

Name of this pathway: Carbon fixation in photosynthetic organisms - Francisella tularensis subsp. novicida F6168
KEGG pathway ftd00710
Class: Metabolism > Energy metabolism
